One subsystem of Nostoc_punctiforme_PCC_73102_net_KBase_model (jackmeersman/ComputationalBiologyResearch), a genome-scale metabolic model of Nostoc punctiforme PCC 73102: 3 reactions and 3 genes.
The model file names no subsystems; reactions are grouped by the subsystem or pathway that their identifiers have in BiGG, VMH, KEGG or MetaCyc, so a group may be only a fragment of its pathway.

1. beta-D-Galactosyl-1,4-beta-D-glucosylceramide galactohydrolase, EC 3.2.1.23
   H2O + LacCer ⇌ Galactose + Glucocerebroside  (cytosol_0)
   Genes: kb|g.27055.CDS.2885 or kb|g.27055.CDS.253

2. UDPglucose:N-acylsphingosine D-glucosyltransferase, EC 2.4.1.80
   UDP-glucose + Ceramide ⇌ UDP + Glucocerebroside  (cytosol_0)
   Genes: kb|g.27055.CDS.7282

3. beta-D-Galactosyl-1,4-beta-D-glucosylceramide galactohydrolase, EC 3.2.1.23
   H2O + LacCer ⇌ beta D-Galactose + Glucocerebroside  (cytosol_0)
   Genes: kb|g.27055.CDS.2885 or kb|g.27055.CDS.253

Genes: kb|g.27055.CDS.2885, kb|g.27055.CDS.253, kb|g.27055.CDS.7282

Subsystem: Sphingolipid metabolism